Arginine and proline metabolism in Achromobacter xylosoxidans
Subsystem of Achromobacter xylosoxidans GCA_040438975.1 (cristalzucsd/Achromobacter_xylosoxidans), a genome-scale metabolic model of Achromobacter xylosoxidans. It holds 35 reactions and 32 genes.
The model file names no subsystems; reactions are grouped by the subsystem or pathway that their identifiers have in BiGG, VMH, KEGG or MetaCyc, so a group may be only a fragment of its pathway.

- N2-Acetyl-L-ornithine + H2O => Acetate + Ornithine in the cytoplasm. Acetylornithine deacetylase (EC 3.5.1.16, 3.5.1.14), encoded by G_XCG91271__46__1 or G_XCG91803__46__1.
- Carbamoyl phosphate + Ornithine <=> L-Citrulline + H+ + Phosphate in the cytoplasm. Ornithine carbamoyltransferase (EC 2.1.3.3), encoded by G_XCG92905__46__1.
- L-Citrulline + L-Aspartate + ATP => H+ + N(omega)-(L-Arginino)succinate + Diphosphate + AMP in the cytoplasm. Argininosuccinate synthase (EC 6.3.4.5), encoded by G_XCG92898__46__1.
- N(omega)-(L-Arginino)succinate <=> L-Arginine + Fumarate in the cytoplasm. Argininosuccinate lyase (EC 4.3.2.1), encoded by G_XCG93454__46__1 or G_XCG90555__46__1.
- H+ + L-Arginine => Agmatine + CO2 in the cytoplasm. Arginine decarboxylase (EC 4.1.1.19), encoded by G_XCG90498__46__1.
- H2O + Agmatine => Urea + Putrescine in the cytoplasm. Agmatinase (EC 3.5.3.11), encoded by G_XCG91419__46__1.
- S-Adenosylmethioninamine + Putrescine => H+ + 5-Methylthioadenosine + Spermidine in the cytoplasm. Spermidine synthase (EC 2.5.1.16), encoded by G_XCG89697__46__1.
- Acetyl-CoA + Spermidine => H+ + N1-Acetylspermidine + CoA in the cytoplasm. Spermidine acetyltransferase (EC 2.3.1.57), encoded by G_XCG93441__46__1.
- Acetyl-CoA + Spermidine => H+ + N8-Acetylspermidine + CoA in the cytoplasm. Spermidine acetyltransferase (N8) (EC 2.6.1.29, 2.3.1.57), encoded by G_XCG93441__46__1.
- Reduced glutathione + ATP + Spermidine => H+ + ADP + Phosphate + Glutathionylspermidine in the cytoplasm. Glutathionylspermidine synthetase (EC 6.3.1.8, 6.3.1.9), encoded by G_XCG91751__46__1.
- Glutathionylspermidine + H2O => Reduced glutathione + Spermidine in the cytoplasm. Glutathionylspermidine amidase (EC 3.5.1.-, 3.5.1.78), encoded by G_XCG91751__46__1.
- 2-Oxoglutarate + Putrescine => 4-Aminobutanal + L-Glutamate in the cytoplasm. Putrescine Transaminase (EC 2.6.1.29, 2.6.1.82), encoded by G_XCG92906__46__1.
- 4-Aminobutanal + NAD+ + H2O => 2 H+ + 4-Aminobutanoate + NADH in the cytoplasm. Aminobutyraldehyde dehydrogenase (EC 1.2.1.19, 1.2.1.3, 1.2.1.-), encoded by G_XCG93029__46__1.
- 2-Oxoglutarate + 4-Aminobutanoate => L-Glutamate + Succinic semialdehyde in the cytoplasm. 4-aminobutyrate transaminase (EC 2.6.1.19), encoded by G_XCG89357__46__1.
- ATP + L-Glutamate => ADP + L-Glutamate 5-phosphate in the cytoplasm. Glutamate 5-kinase (EC 2.7.2.11), encoded by G_XCG90775__46__1.
- H+ + NADPH + L-Glutamate 5-phosphate => Phosphate + NADP+ + L-Glutamate 5-semialdehyde in the cytoplasm. Glutamate-5-semialdehyde dehydrogenase (EC 1.2.1.41), encoded by G_XCG89744__46__1.
- L-Glutamate 5-semialdehyde => H+ + 1-Pyrroline-5-carboxylate + H2O in the cytoplasm. L-glutamate 5-semialdehyde dehydratase (spontaneous), spontaneous (no gene).
- 2 H+ + 1-Pyrroline-5-carboxylate + NADPH => NADP+ + L-Proline in the cytoplasm. Pyrroline-5-carboxylate reductase (EC 1.5.1.2), encoded by G_XCG93822__46__1 or G_XCG90662__46__1.
- Ubiquinone-8 + L-Proline => H+ + Ubiquinol-8 + 1-Pyrroline-5-carboxylate in the cytoplasm. Proline dehydrogenase (q8), encoded by G_XCG88959__46__1.
- NAD+ + 1-Pyrroline-5-carboxylate + 2 H2O => H+ + L-Glutamate + NADH in the cytoplasm. 1-pyrroline-5-carboxylate dehydrogenase (EC 1.5.1.12, 1.2.1.88), encoded by G_XCG88959__46__1.
- Acetyl-CoA + L-Glutamate => H+ + N-Acetyl-L-glutamate + CoA in the cytoplasm. N-acetylglutamate synthase (EC 2.3.1.1), encoded by G_XCG92926__46__1 or G_XCG92926__46__1.
- ATP + N-Acetyl-L-glutamate => ADP + N-Acetyl-L-glutamyl 5-phosphate in the cytoplasm. Acetylglutamate kinase (EC 2.7.2.8), encoded by G_XCG90852__46__1.
- N-Acetyl-L-glutamate 5-semialdehyde + Phosphate + NADP+ <=> H+ + NADPH + N-Acetyl-L-glutamyl 5-phosphate in the cytoplasm. N-acetyl-g-glutamyl-phosphate reductase (EC 1.2.1.38), encoded by G_XCG91896__46__1 or G_XCG88271__46__1 or G_XCG88271__46__1.
- 2-Oxoglutarate + N2-Acetyl-L-ornithine <=> N-Acetyl-L-glutamate 5-semialdehyde + L-Glutamate in the cytoplasm. Acetylornithine transaminase (EC 2.6.1.11), encoded by G_XCG91229__46__1 or G_XCG92906__46__1.
- NAD+ + H2O + Succinic semialdehyde => 2 H+ + Succinate + NADH in the cytoplasm. Succinate-semialdehyde dehydrogenase (NAD) (EC 1.2.1.16, 1.2.1.24), encoded by G_XCG89358__46__1.
- NADP+ + H2O + Succinic semialdehyde => 2 H+ + Succinate + NADPH in the cytoplasm. Succinate-semialdehyde dehydrogenase (NADP) (EC 1.2.1.79, 1.2.1.16), encoded by G_XCG89358__46__1.
- H+ + NADH + Succinic semialdehyde <=> Gamma-hydroxybutyrate + NAD+ in the cytoplasm. Gamma-hydroxybutyrate dehydrogenase (NADH) (EC 1.1.1.61), encoded by G_XCG93604__46__1.
- H+ + Ornithine => Putrescine + CO2 in the cytoplasm. Ornithine Decarboxylase (EC 4.1.1.17), encoded by G_XCG90498__46__1.
- H+ + L-Arginine => Agmatine + CO2 in the periplasm. Arginine decarboxylase (EC 4.1.1.19), encoded by G_XCG90498__46__1.
- 2 ATP + L-Glutamine + Bicarbonate + H2O => 2 H+ + 2 ADP + Phosphate + L-Glutamate + Carbamoyl phosphate in the cytoplasm. Carbamoyl-phosphate synthase (glutamine-hydrolysing) (EC 6.3.5.5), encoded by G_XCG89938__46__1 and G_XCG89939__46__1.
- H+ + S-Adenosyl-L-methionine => S-Adenosylmethioninamine + CO2 in the cytoplasm. Adenosylmethionine decarboxylase (EC 4.1.1.50), encoded by G_XCG89692__46__1.
- 1,5-Diaminopentane + S-Adenosylmethioninamine => H+ + 5-Methylthioadenosine + N-3-aminopropyl-1,5-diaminopentane in the cytoplasm. Aminopropylcadaverine synthase (EC 2.5.1.16), encoded by G_XCG89697__46__1.
- 2-Oxoglutarate + N2-Succinyl-L-ornithine => N2-Succinyl-L-glutamate 5-semialdehyde + L-Glutamate in the cytoplasm. Succinylornithine transaminase (EC 2.6.1.81), encoded by G_XCG91229__46__1.
- N2-Succinyl-L-glutamate 5-semialdehyde + NAD+ + H2O => 2 H+ + N2-Succinyl-L-glutamate + NADH in the cytoplasm. Succinylglutamic semialdehyde dehydrogenase (EC 1.2.1.71), encoded by G_XCG91456__46__1.
- L-Prolinylglycine + H2O => Glycine + L-Proline in the cytoplasm. Aminopeptidase (pro-gly), encoded by G_XCG92822__46__1 or G_XCG92531__46__1.